SRR9206081.asm1 (Gibbons-Lab/2021_microbiome_course_data): Cofactor and Prosthetic Group Biosynthesis
Organism: an organism or community that the file does not name
125 reactions and 107 genes.
The model file names no subsystems; reactions are grouped by the subsystem or pathway that their identifiers have in BiGG, VMH, KEGG or MetaCyc, so a group may be only a fragment of its pathway.

- Chorismate + L-Glutamine -> 4-amino-4-deoxychorismate + L-Glutamate in the cytosol. 4-amino-4-deoxychorismate synthase (EC 2.6.1.85), encoded by k141_19_5 or k141_19_6 or k141_26_108 or (k141_19_5 and k141_19_6) or (k141_19_6 and k141_26_108) or (k141_19_6 and k141_96_15). Rhea 11672, 11673; KEGG R01716; MetaNetX MNXR95440.
- 4-amino-4-deoxychorismate -> 4-Aminobenzoate + H+ + Pyruvate in the cytosol. 4-aminobenzoate synthase (EC 4.1.3.38), encoded by k141_19_6 or k141_26_107 or k141_26_108 or k141_89_6 or k141_96_15. Rhea 16201, 16202; KEGG R05553; MetaNetX MNXR95436.
- 4-Aminobenzoate + 6-hydroxymethyl-dihydropterin pyrophosphate -> Dihydropteroate + Diphosphate in the cytosol. Dihydropteroate synthase (EC 2.5.1.15), encoded by k141_99_143. Rhea 19949, 19950; KEGG R03067; MetaNetX MNXR140085.
- ATP + Dihydropteroate + L-Glutamate -> ADP + 7,8-Dihydrofolate + H+ + Phosphate in the cytosol. Dihydrofolate synthase (EC 6.3.2.12, 6.3.2.17), encoded by k141_76_28. Rhea 23584, 23585; KEGG R02237; MetaNetX MNXR140043.
- 7,8-Dihydrofolate + H+ + NADPH <-> NADP+ + 5,6,7,8-Tetrahydrofolate in the cytosol. Dihydrofolate reductase (EC 1.5.1.3), encoded by k141_133_166 or k141_133_167 or k141_2_26. Rhea 15009, 15010; KEGG R00939; MetaNetX MNXR97401.
- Glyceraldehyde 3-phosphate + H+ + Pyruvate -> CO2 + 1-deoxy-D-xylulose 5-phosphate in the cytosol. 1-deoxy-D-xylulose 5-phosphate synthase (EC 2.2.1.7), encoded by k141_112_100 or k141_57_107. Rhea 12605, 12606; KEGG R05636; MetaNetX MNXR97831.
- 1-deoxy-D-xylulose 5-phosphate + H+ + NADPH -> 2-C-methyl-D-erythritol 4-phosphate + NADP+ in the cytosol. 1-deoxy-D-xylulose reductoisomerase (EC 1.1.1.267), encoded by k141_133_43. Rhea 13717, 13718; KEGG R05688; MetaNetX MNXR97830.
- 2-C-methyl-D-erythritol 4-phosphate + CTP + H+ -> 4-(cytidine 5'-diphospho)-2-C-methyl-D-erythritol + Diphosphate in the cytosol. 2-C-methyl-D-erythritol 4-phosphate cytidylyltransferase (EC 2.7.7.60), encoded by k141_21_4 or k141_44_101 or k141_44_64. Rhea 13429, 13430; KEGG R05633; MetaNetX MNXR96807.
- 4-(cytidine 5'-diphospho)-2-C-methyl-D-erythritol + ATP -> 2-phospho-4-(cytidine 5'-diphospho)-2-C-methyl-D-erythritol + ADP + H+ in the cytosol. 4-(cytidine 5'-diphospho)-2-C-methyl-D-erythritol kinase (EC 2.7.1.148), encoded by k141_92_65. Rhea 18437, 18438; KEGG R05634; MetaNetX MNXR96558.
- 2-phospho-4-(cytidine 5'-diphospho)-2-C-methyl-D-erythritol -> 2-C-methyl-D-erythritol 2,4-cyclodiphosphate + CMP in the cytosol. 2-C-methyl-D-erythritol 2,4-cyclodiphosphate synthase (EC 4.6.1.12), encoded by k141_44_101. Rhea 23864, 23865; KEGG R05637; MetaNetX MNXR101424.
- 2-C-methyl-D-erythritol 2,4-cyclodiphosphate + NADH -> 1-hydroxy-2-methyl-2-(E)-butenyl 4-diphosphate + H2O + NAD+ in the cytosol. 2C-methyl-D-erythritol 2,4 cyclodiphosphate dehydratase, encoded by k141_23_2. MetaNetX MNXR101448.
- 1-hydroxy-2-methyl-2-(E)-butenyl 4-diphosphate + H+ + NADH -> Dimethylallyl diphosphate + H2O + NAD+ in the cytosol. 1-hydroxy-2-methyl-2-(E)-butenyl 4-diphosphate reductase (dmpp) (EC 1.17.1.2), encoded by k141_109_70 or k141_133_180. MetaNetX MNXR97524.
- Dimethylallyl diphosphate + Isopentenyl diphosphate -> Geranyl diphosphate + Diphosphate in the cytosol. Dimethylallyltranstransferase (EC 2.5.1.1), encoded by k141_12_6 or k141_133_177. Rhea 22408, 22409; KEGG R01658; MetaNetX MNXR97512.
- Geranyl diphosphate + Isopentenyl diphosphate -> Farnesyl diphosphate + Diphosphate in the cytosol. Geranyltranstransferase (EC 2.5.1.10), encoded by k141_120_26 or k141_12_6 or k141_133_177. Rhea 19361, 19362; KEGG R02003; MetaNetX MNXR99634.
- Farnesyl diphosphate + 5 Isopentenyl diphosphate -> All-trans-Octaprenyl diphosphate + 5 Diphosphate in the cytosol. Octaprenyl pyrophosphate synthase (EC 2.5.1.90), encoded by k141_12_6. Rhea 27798, 27799; KEGG R09248; MetaNetX MNXR102153.
- 1,4-Dihydroxy-2-naphthoate + H+ + All-trans-Octaprenyl diphosphate -> 2-Demethylmenaquinol 8 + CO2 + Diphosphate in the cytosol. 1,4-dihydroxy-2-naphthoate octaprenyltransferase (EC 2.5.1.74), encoded by k141_133_131. Rhea 30099, 30100; MetaNetX MNXR97408.
- 2-Demethylmenaquinol 8 + S-Adenosyl-L-methionine -> S-Adenosyl-L-homocysteine + H+ + Menaquinol 8 in the cytosol. S-adenosylmethione:2-demthylmenaquinole methyltransferase (menaquinone 8) (EC 2.1.1.163), encoded by k141_20_122. Rhea 30063, 30064; MetaNetX MNXR95819.
- Farnesyl diphosphate + 8 Isopentenyl diphosphate + H+ -> 8 Diphosphate + Undecaprenyl diphosphate in the cytosol. Undecaprenyl diphosphate synthase (EC 2.5.1.31), encoded by k141_120_26 or (k141_120_26 and k141_12_6). MetaNetX MNXR105043.
- 1-hydroxy-2-methyl-2-(E)-butenyl 4-diphosphate + H+ + NADH -> H2O + Isopentenyl diphosphate + NAD+ in the cytosol. 1-hydroxy-2-methyl-2-(E)-butenyl 4-diphosphate reductase (ipdp) (EC 1.17.1.2), encoded by k141_109_70. MetaNetX MNXR100874.
- 1-deoxy-D-xylulose 5-phosphate + NAD+ + O-Phospho-4-hydroxy-L-threonine -> CO2 + 2 H2O + H+ + NADH + Pyridoxine 5'-phosphate + Phosphate in the cytosol. Pyridoxine 5'-phosphate synthase, encoded by k141_109_98 or (k141_109_98 and k141_44_69). MetaNetX MNXR102439.
- O2 + Pyridoxine 5'-phosphate -> Hydrogen peroxide + Pyridoxal 5'-phosphate in the cytosol. Pyridoxine 5'-phosphate oxidase (EC 1.4.3.5), encoded by k141_132_4. Rhea 15149, 15150; KEGG R00278; MetaNetX MNXR102438.
- D-Alanine + Pyridoxal 5'-phosphate -> Pyridoxamine 5'-phosphate + Pyruvate in the cytosol. D-alanine transaminase, encoded by k141_42_97. Rhea 28562, 28563; KEGG R01147; MetaNetX MNXR95697.
- H2O + Pyridoxamine 5'-phosphate -> Phosphate + Pyridoxamine in the cytosol. Hypothetical enyme (EC 3.1.3.74), no gene assigned. Rhea 25135, 25136; KEGG R02494; MetaNetX MNXR100763.
- ATP + Pyridoxamine -> ADP + H+ + Pyridoxamine 5'-phosphate in the cytosol. Pyridoxamine kinase (EC 2.7.1.35), encoded by k141_6_11. Rhea 25104, 25105; KEGG R02493; MetaNetX MNXR103357.
- H2O + O2 + Pyridoxamine 5'-phosphate -> Hydrogen peroxide + Ammonium + Pyridoxal 5'-phosphate in the cytosol. Pyridoxamine 5'-phosphate oxidase (EC 1.4.3.5), encoded by k141_132_4. Rhea 15817, 15818; KEGG R00277; MetaNetX MNXR103355.
- L-Alanine + Pyridoxal 5'-phosphate -> Pyridoxamine 5'-phosphate + Pyruvate in the cytosol. Alanine transaminase, encoded by k141_42_97. Rhea 30023, 30024; MetaNetX MNXR95699.
- H2O + Pyridoxal 5'-phosphate -> Phosphate + Pyridoxal in the cytosol. Pyridoxal 5-phosphate phosphatase (EC 3.1.3.74), encoded by k141_96_16. Rhea 20533, 20534; KEGG R00173; MetaNetX MNXR103368.
- H2O + Pyridoxine 5'-phosphate -> Phosphate + Pyridoxine in the cytosol. Pyridoxine 5-phosphate phosphatase (EC 3.1.3.74), encoded by k141_96_16. Rhea 25112, 25113; KEGG R01911; MetaNetX MNXR102440.
- ATP + Pyridoxine -> ADP + H+ + Pyridoxine 5'-phosphate in the cytosol. Pyridoxine kinase (EC 2.7.1.35), encoded by k141_6_11. Rhea 25108, 25109; KEGG R01909; MetaNetX MNXR103362.
- ATP + L-Cysteine + 1-deoxy-D-xylulose 5-phosphate + L-Tyrosine -> 4-Hydroxy-benzyl alcohol + 4-Methyl-5-(2-phosphoethyl)-thiazole + L-Alanine + AMP + CO2 + H2O + H+ + Diphosphate in the cytosol. Thiazole phosphate synthesis, encoded by k141_109_178 or k141_142_9 or k141_42_4 or k141_42_7 or (k141_142_9 and k141_42_4) or (k141_142_9 and k141_42_7) or (k141_42_4 and k141_42_5 and k141_42_7) or (k141_42_4 and k141_42_5 and k141_42_7 and k141_42_9). MetaNetX MNXR104858.
- 2-Methyl-4-amino-5-hydroxymethylpyrimidine diphosphate + 4-Methyl-5-(2-phosphoethyl)-thiazole + H+ -> Diphosphate + Thiamin monophosphate in the cytosol. Thiamine-phosphate diphosphorylase (EC 2.5.1.3), encoded by k141_26_85 or k141_42_8. Rhea 22328, 22329; KEGG R03223; MetaNetX MNXR104908.
- ATP + Thiamin monophosphate -> ADP + Thiamine diphosphate in the cytosol. Thiamine-phosphate kinase (EC 2.7.4.16), encoded by k141_86_9. Rhea 15913, 15914; KEGG R00617; MetaNetX MNXR104907.
- 2-Oxoglutarate + H+ + Thiamine diphosphate -> CO2 + Succinate semialdehyde-thiamin diphosphate anion in the cytosol. 2-oxoglutarate decarboxylase (EC 4.1.1.71), encoded by k141_96_14. MetaNetX MNXR102244.
- Isochorismate + Succinate semialdehyde-thiamin diphosphate anion -> 2-Succinyl-6-hydroxy-2,4-cyclohexadiene-1-carboxylate + Pyruvate + Thiamine diphosphate in the cytosol. 2-succinyl-6-hydroxy-2,4-cyclohexadiene 1-carboxylate synthase, encoded by k141_96_14. MetaNetX MNXR134497.
- 2-Succinyl-6-hydroxy-2,4-cyclohexadiene-1-carboxylate -> H2O + O-Succinylbenzoate in the cytosol. O-succinylbenzoate-CoA synthase (EC 4.2.1.113), no gene assigned. Rhea 10196, 10197; KEGG R04031; MetaNetX MNXR108605.
- ATP + CoA + O-Succinylbenzoate -> AMP + Diphosphate + O-Succinylbenzoyl-CoA in the cytosol. O-succinylbenzoate-CoA ligase (EC 6.2.1.26), encoded by k141_125_41. Rhea 17009, 17010; KEGG R04030; MetaNetX MNXR104612.
- H+ + O-Succinylbenzoyl-CoA -> 1,4-dihydroxy-2-napthoyl-CoA + H2O in the cytosol. 1,4-dihydroxy-2-napthoyl-CoA synthase, encoded by k141_96_13. MetaNetX MNXR97412.
- 1,4-dihydroxy-2-napthoyl-CoA + H2O -> CoA + 1,4-Dihydroxy-2-naphthoate + H+ in the cytosol. 1,4-dihydroxy-2-napthoyl-CoA thioesterase, encoded by k141_96_16. MetaNetX MNXR97413.
- O-Succinylbenzoyl-CoA -> CoA + 1,4-Dihydroxy-2-naphthoate in the cytosol. Naphthoate synthase (EC 4.1.3.36), encoded by k141_96_13. Rhea 15525, 15526; KEGG R04150; MetaNetX MNXR102012.
- H2O + Thiamine diphosphate -> H+ + Phosphate + Thiamin monophosphate in the cytosol. Thiamin pyrophosphatase (EC 3.6.1.-, 3.6.1.15), encoded by k141_94_39. Rhea 27998, 27999; KEGG R00615; MetaNetX MNXR104756.
- L-Alanine + H+ + Pimeloyl-CoA <-> 8-Amino-7-oxononanoate + CO2 + CoA in the cytosol. 8-amino-7-oxononanoate synthase (EC 2.3.1.47), encoded by k141_110_146 or k141_57_140 or k141_57_67. Rhea 20712, 20713; KEGG R03210; MetaNetX MNXR95854.
- 8-Amino-7-oxononanoate + S-Adenosyl-L-methionine <-> S-Adenosyl-4-methylthio-2-oxobutanoate + 7,8-Diaminononanoate in the cytosol. Adenosylmethionine-8-amino-7-oxononanoate transaminase (EC 2.6.1.62), encoded by k141_57_68. Rhea 16861, 16862; KEGG R03231; MetaNetX MNXR95806.
- ATP + CO2 + 7,8-Diaminononanoate -> ADP + Dethiobiotin + 3 H+ + Phosphate in the cytosol. Dethiobiotin synthase (EC 6.3.3.3), encoded by k141_57_64. Rhea 15805, 15806; KEGG R03182; MetaNetX MNXR97180.
- L-Cysteine + Dethiobiotin <-> L-Alanine + Biotin + 2 H+ in the cytosol. Biotin synthase (ala-L producing), encoded by k141_57_68. MetaNetX MNXR96341.
- Dethiobiotin + 2 Sulfur <-> Biotin + Hydrogen sulfide in the cytosol. Biotin synthase (EC 2.8.1.6), encoded by k141_109_177 or k141_57_68. MetaNetX MNXR138148.
- S-Adenosyl-L-methionine + Dethiobiotin + Sulfur -> Biotin + 5'-Deoxyadenosine + H+ + L-Methionine in the cytosol. Biotin synthase (EC 2.8.1.6), encoded by k141_57_68. MetaNetX MNXR138149.
- 5'-Deoxyadenosine + H2O -> 5'-deoxyribose + Adenine in the cytosol. 5'-deoxyadenosine nuclosidase, no gene assigned. Rhea 29859, 29860; MetaNetX MNXR95069.
- 2 S-Adenosyl-L-methionine + Dethiobiotin + Sulfur -> Biotin + 2 5'-Deoxyadenosine + 2 L-Methionine in the cytosol. DTBTST, encoded by k141_57_68.
- ATP + L-Glutamate + TRNA (Glu) -> AMP + L-Glutamyl-tRNA(Glu) + Diphosphate in the cytosol. Glutamyl-tRNA synthetase (EC 6.1.1.17, 6.1.1.24), encoded by k141_55_15 or k141_76_18. KEGG R05578; MetaNetX MNXR100295.
- L-Glutamyl-tRNA(Glu) + H+ + NADPH -> L-Glutamate 1-semialdehyde + NADP+ + TRNA (Glu) in the cytosol. Glutamyl-tRNA reductase (EC 1.2.1.70), no gene assigned. KEGG R04109; MetaNetX MNXR100294.
- L-Glutamate 1-semialdehyde <-> 5-Amino-4-oxopentanoate in the cytosol. Glutamate-1-semialdehyde aminotransferase (EC 5.4.3.8), no gene assigned. Rhea 14265, 14266; KEGG R02272; MetaNetX MNXR99850.
- 2 5-Amino-4-oxopentanoate -> 2 H2O + H+ + Porphobilinogen in the cytosol. Porphobilinogen synthase (EC 4.2.1.24), no gene assigned. Rhea 24064, 24065; KEGG R00036; MetaNetX MNXR103095.
- L-Glutamate + 2-Oxo-3-hydroxy-4-phosphobutanoate <-> 2-Oxoglutarate + O-Phospho-4-hydroxy-L-threonine in the cytosol. O-Phospho-4-hydroxy-L-threonine:2-oxoglutarate aminotransferase (EC 2.6.1.52), encoded by k141_49_63. Rhea 16573, 16574; KEGG R05085; MetaNetX MNXR102169.
- 2-Oxoglutarate + H+ + Isochorismate -> 2-succinyl-5-enolpyruvyl-6-hydroxy-3-cyclohexene-1-carboxylate + CO2 in the cytosol. 2-succinyl-5-enolpyruvyl-6-hydroxy-3-cyclohexene-1-carboxylate synthase (EC 2.2.1.9), encoded by k141_96_14. Rhea 25593, 25594; KEGG R08165; MetaNetX MNXR104329.
- 2-succinyl-5-enolpyruvyl-6-hydroxy-3-cyclohexene-1-carboxylate -> 2-Succinyl-6-hydroxy-2,4-cyclohexadiene-1-carboxylate + Pyruvate in the cytosol. 2-succinyl-6-hydroxy-2,4-cyclohexadiene 1-carboxylate synthase (EC 4.2.99.20), encoded by k141_96_14. Rhea 25597, 25598; KEGG R08166; MetaNetX MNXR111742.
- H2O + O-Phospho-4-hydroxy-L-threonine -> 4-Hydroxy-L-threonine + Phosphate in the cytosol. 4-Hydroxy-L-threonine synthase (EC 4.2.3.1), encoded by k141_111_10. Rhea 30659, 30660; KEGG R05086; MetaNetX MNXR95024.
- 4-Hydroxy-L-threonine + ATP -> ADP + H+ + O-Phospho-4-hydroxy-L-threonine in the cytosol. 4-Hydroxy-L-threonine kinase (EC 2.7.1), no gene assigned. Rhea 28787, 28788; MetaNetX MNXR95023.
- 5-amino-1-(5-phospho-D-ribosyl)imidazole + H2O + NAD+ -> 4-Amino-2-methyl-5-phosphomethylpyrimidine + 2 Formate + 3 H+ + NADH in the cytosol. 4-amino-2-methyl-5-phosphomethylpyrimidine synthetase, encoded by k141_42_6. MetaNetX MNXR142626.
- 4-Amino-2-methyl-5-phosphomethylpyrimidine + ATP -> 2-Methyl-4-amino-5-hydroxymethylpyrimidine diphosphate + ADP in the cytosol. Phosphomethylpyrimidine kinase (EC 2.7.4.7), encoded by k141_26_85 or k141_6_11. MetaNetX MNXR143305.
- L-Aspartate + H+ -> Beta-Alanine + CO2 in the cytosol. Aspartate 1-decarboxylase (EC 4.1.1.11, 4.1.1.15), encoded by k141_109_35 or k141_23_55. Rhea 19497, 19498; KEGG R00489; MetaNetX MNXR96077.
- Beta-Alanine + ATP + (R)-Pantoate -> AMP + H+ + (R)-Pantothenate + Diphosphate in the cytosol. Pantothenate synthase (EC 6.3.2.1), encoded by k141_109_34. Rhea 10912, 10913; KEGG R02473; MetaNetX MNXR102345.
- ATP + (R)-Pantothenate -> D-4'-Phosphopantothenate + ADP + H+ in the cytosol. Pantothenate kinase (EC 2.7.1.33), no gene assigned. Rhea 16373, 16374; KEGG R03018; MetaNetX MNXR103050.
- D-4'-Phosphopantothenate + CTP + L-Cysteine -> N-((R)-4-Phosphopantothenoyl)-L-cysteine + CMP + H+ + Diphosphate in the cytosol. Phosphopantothenate-cysteine ligase (EC 6.3.2.5), encoded by k141_57_149. Rhea 19397, 19398; KEGG R04231; MetaNetX MNXR103119.
- N-((R)-4-Phosphopantothenoyl)-L-cysteine + H+ -> CO2 + Pantetheine 4'-phosphate in the cytosol. Phosphopantothenoylcysteine decarboxylase (EC 4.1.1.36), encoded by k141_57_149. Rhea 16793, 16794; KEGG R03269; MetaNetX MNXR103098.
- ATP + H+ + Pantetheine 4'-phosphate -> Dephospho-CoA + Diphosphate in the cytosol. Pantetheine-phosphate adenylyltransferase (EC 2.7.7.3), encoded by k141_32_73. Rhea 19801, 19802; KEGG R03035; MetaNetX MNXR95892.
- ATP + Dephospho-CoA -> ADP + CoA + H+ in the cytosol. Dephospho-CoA kinase (EC 2.7.1.24), encoded by k141_136_16. Rhea 18245, 18246; KEGG R00130; MetaNetX MNXR97762.
- L-Aspartate + Ubiquinone-8 -> H+ + Iminoaspartate + Ubiquinol-8 in the cytosol. L-aspartate oxidase, encoded by k141_127_18. Rhea 28683, 28684; MetaNetX MNXR96091.
- Dihydroxyacetone phosphate + Iminoaspartate -> 2 H2O + Phosphate + Quinolinate in the cytosol. Quinolinate synthase (EC 2.5.1.72), encoded by k141_127_5. Rhea 25888, 25889; KEGG R04292; MetaNetX MNXR103400.
- 2 H+ + 5-Phospho-alpha-D-ribose 1-diphosphate + Quinolinate -> CO2 + Nicotinate D-ribonucleotide + Diphosphate in the cytosol. Nicotinate-nucleotide diphosphorylase (carboxylating) (EC 2.4.2.19), encoded by k141_132_20. Rhea 12733, 12734; KEGG R03348; MetaNetX MNXR101980.
- L-Aspartate + Menaquinone 8 -> H+ + Iminoaspartate + Menaquinol 8 in the cytosol. L-aspartate oxidase, encoded by k141_127_18. Rhea 29191, 29192; MetaNetX MNXR96092.
- L-Aspartate + Fumarate -> H+ + Iminoaspartate + Succinate in the cytosol. L-aspartate oxidase (EC 1.5.99), encoded by k141_127_18. Rhea 30043, 30044; MetaNetX MNXR96093.
- L-Aspartate + O2 -> Hydrogen peroxide + H+ + Iminoaspartate in the cytosol. L-aspartate oxidase (EC 1.4.3.16), encoded by k141_127_18. Rhea 25876, 25877; KEGG R00481; MetaNetX MNXR96094.
- ATP + CoA + Pimelate -> AMP + Pimeloyl-CoA + Diphosphate in the cytosol. 6-carboxyhexanoate-CoA ligase (EC 6.2.1.14), no gene assigned. Rhea 14781, 14782; KEGG R03209; MetaNetX MNXR96667.
- D-Ribulose 5-phosphate -> 3,4-dihydroxy-2-butanone 4-phosphate + Formate in the cytosol. 3,4-Dihydroxy-2-butanone-4-phosphate synthase (EC 4.1.99.12), encoded by k141_60_10. KEGG R07281; MetaNetX MNXR97178.
- 4-(1-D-Ribitylamino)-5-aminouracil + 3,4-dihydroxy-2-butanone 4-phosphate -> 6,7-Dimethyl-8-(1-D-ribityl)lumazine + 2 H2O + Phosphate in the cytosol. Riboflavin synthase (EC 2.5.1.78, 2.5.1.9), encoded by k141_20_84 or k141_76_10 or (k141_20_84 and k141_76_10). KEGG R04457; MetaNetX MNXR97501.
- 2 6,7-Dimethyl-8-(1-D-ribityl)lumazine -> 4-(1-D-Ribitylamino)-5-aminouracil + Riboflavin C17H20N4O6 in the cytosol. Riboflavin synthase (EC 2.5.1.9), encoded by k141_20_84 or k141_76_10 or (k141_20_84 and k141_76_10). Rhea 20772, 20773; KEGG R00066; MetaNetX MNXR103430.
- ATP + Riboflavin C17H20N4O6 -> ADP + FMN C17H19N4O9P + H+ in the cytosol. Riboflavin kinase (EC 2.7.1.26), encoded by k141_23_28. Rhea 14357, 14358; KEGG R00549; MetaNetX MNXR103429.
- ATP + FMN C17H19N4O9P + H+ -> FAD + Diphosphate in the cytosol. FMN adenylyltransferase (EC 2.7.7.2), encoded by k141_23_28. Rhea 17237, 17238; KEGG R00161; MetaNetX MNXR95501.
- FMN C17H19N4O9P + H+ + NADPH -> Reduced FMN + NADP+ in the cytosol. FMN reductase (EC 1.5.1.-, 1.5.1.38, 1.5.1.39), encoded by k141_19_21 or k141_57_98. Rhea 21624, 21625; KEGG R05706; MetaNetX MNXR99597.
- 2,3-dihydroxybenzoylserine + H2O -> 2,3-Dihydroxybenzoate + L-Serine in the cytosol. 2,3-dihydroxybenzoylserine hydrolase, no gene assigned. MetaNetX MNXR97370.
- 2,3-Dihydro-2,3-dihydroxybenzoate + NAD+ <-> 2,3-Dihydroxybenzoate + H+ + NADH in the cytosol. 2,3-dihydro-2,3-dihydroxybenzoate dehydrogenase (EC 1.3.1.28), encoded by k141_2_26. Rhea 23824, 23825; KEGG R01505; MetaNetX MNXR97368.
- ATP + 1-deoxy-D-xylulose -> ADP + 1-deoxy-D-xylulose 5-phosphate + H+ in the cytosol. 1-Deoxy-D-xylulose kinase (EC 2.7.1), encoded by k141_109_150 or k141_26_83. Rhea 27990, 27991; MetaNetX MNXR97832.
- D-Erythrose 4-phosphate + H2O + NAD+ <-> 4-Phospho-D-erythronate + 2 H+ + NADH in the cytosol. Erythrose 4-phosphate dehydrogenase (EC 1.2.1.72), encoded by k141_20_74. Rhea 12056, 12057; KEGG R01825; MetaNetX MNXR97842.
- 4-Phospho-D-erythronate + NAD+ <-> H+ + NADH + 2-Oxo-3-hydroxy-4-phosphobutanoate in the cytosol. Erythronate 4-phosphate (4per) dehydrogenase (EC 1.1.1.290), encoded by k141_132_6 or k141_142_57. Rhea 18829, 18830; KEGG R04210; MetaNetX MNXR102495.
- ATP + GDP -> AMP + H+ + Guanosine 3',5'-bis(diphosphate) in the cytosol. GDP diphosphokinase (EC 2.7.6.5), encoded by k141_112_26 or k141_42_59. Rhea 28098, 28099; MetaNetX MNXR100088.
- H2O + Guanosine 3',5'-bis(diphosphate) -> GDP + Diphosphate in the cytosol. Guanosine-3',5'-bis(diphosphate) 3'-diphosphatase (EC 3.1.7.2), encoded by k141_109_75 or k141_112_26. Rhea 14253, 14254; KEGG R00336; MetaNetX MNXR103109.
- Oxidized glutathione + H+ + NADPH <-> 2 Reduced glutathione + NADP+ in the cytosol. Glutathione oxidoreductase (EC 1.8.1.7), encoded by k141_108_7 or k141_132_39. Rhea 11740, 11741; KEGG R00115; MetaNetX MNXR100098.
- Reduced glutathione + H2O -> Cys Gly + L-Glutamate in the periplasm. Glutathione hydralase (periplasmic) (EC 3.4.19.13), no gene assigned. Rhea 28807, 28808; KEGG R00494; MetaNetX MNXR100136.
- GTP + H2O -> 2-Amino-4-hydroxy-6-(erythro-1,2,3-trihydroxypropyl)dihydropteridine triphosphate + Formate + H+ in the cytosol. GTP cyclohydrolase I (EC 3.5.4.16), encoded by k141_44_56. Rhea 17473, 17474; KEGG R00424; MetaNetX MNXR100453.
- 2-Amino-4-hydroxy-6-(erythro-1,2,3-trihydroxypropyl)dihydropteridine triphosphate + H2O -> Dihydroneopterin monophosphate + H+ + Diphosphate in the cytosol. Dihydroneopterin triphosphate pyrophosphatase (EC 3.6.1.67), encoded by k141_109_190 or k141_113_82 or k141_125_74 or k141_49_47. Rhea 25302, 25303; KEGG R04638; MetaNetX MNXR97680.
- Dihydroneopterin monophosphate + H2O -> Dihydroneopterin + Phosphate in the cytosol. Dihydroneopterin monophosphate dephosphorylase (EC 3.6.1.-), encoded by k141_109_190 or k141_113_82 or k141_26_73 or k141_49_47. Rhea 25306, 25307; KEGG R04621; MetaNetX MNXR126238.
- Dihydroneopterin <-> 6-hydroxymethyl dihydropterin + Glycolaldehyde in the cytosol. Dihydroneopterin aldolase reversible (EC 4.1.2.25), encoded by k141_104_3. Rhea 10540, 10541; KEGG R03504; MetaNetX MNXR125603.
- 6-hydroxymethyl dihydropterin + ATP -> 6-hydroxymethyl-dihydropterin pyrophosphate + AMP + H+ in the cytosol. 6-hydroxymethyl-dihydropterin pyrophosphokinase (EC 2.7.6.3), encoded by k141_45_43 or k141_99_143. Rhea 11412, 11413; KEGG R03503; MetaNetX MNXR100694.
- GTP + 3 H2O -> 2,5-Diamino-6-(ribosylamino)-4-(3H)-pyrimidinone 5'-phosphate + Formate + 2 H+ + Diphosphate in the cytosol. GTP cyclohydrolase II (25drapp) (EC 3.5.4.25), encoded by k141_60_10. Rhea 23704, 23705; KEGG R00425; MetaNetX MNXR100455.
- 2,5-Diamino-6-(ribosylamino)-4-(3H)-pyrimidinone 5'-phosphate + H2O + H+ -> 5-Amino-6-(5'-phosphoribosylamino)uracil + Ammonium in the cytosol. Diaminohydroxyphosphoribosylaminopryrimidine deaminase (25drapp) (EC 3.5.4.26), encoded by k141_120_24. Rhea 21868, 21869; KEGG R03459; MetaNetX MNXR97435.
- 5-Amino-6-(5'-phosphoribosylamino)uracil + H+ + NADPH -> 5-Amino-6-(5'-phosphoribitylamino)uracil + NADP+ in the cytosol. 5-amino-6-(5-phosphoribosylamino)uracil reductase (EC 1.1.1.193), encoded by k141_120_24. Rhea 17845, 17846; KEGG R03458; MetaNetX MNXR95898.
- 5-Amino-6-(5'-phosphoribitylamino)uracil + H2O -> 4-(1-D-Ribitylamino)-5-aminouracil + Phosphate in the cytosol. Pyrimidine phosphatase (EC 3.1.3.-, 3.1.3.104), encoded by k141_98_7 or (k141_20_84 and k141_76_10). Rhea 25197, 25198; KEGG R07280; MetaNetX MNXR96145.
- ATP + GTP -> AMP + Guanosine 3'-diphosphate 5'-triphosphate + H+ in the cytosol. GTP diphosphokinase (EC 2.7.6.5), encoded by k141_112_26 or k141_42_59. Rhea 22088, 22089; KEGG R00429; MetaNetX MNXR100457.
- Guanosine 3'-diphosphate 5'-triphosphate + H2O -> GTP + Diphosphate in the cytosol. Guanosine 3'-diphosphate 5'-triphosphate 3'-diphosphatase (EC 3.1.7.2), encoded by k141_109_75 or k141_112_26. Rhea 33055, 33056; MetaNetX MNXR100094.
- 4-Methyl-5-(2-hydroxyethyl)-thiazole + ATP -> 4-Methyl-5-(2-phosphoethyl)-thiazole + ADP + H+ in the cytosol. Hydroxyethylthiazole kinase (EC 2.7.1.50), encoded by k141_109_178 or k141_42_8. Rhea 24212, 24213; KEGG R04448; MetaNetX MNXR100611.
- 4-Amino-5-hydroxymethyl-2-methylpyrimidine + ATP -> 4-Amino-2-methyl-5-phosphomethylpyrimidine + ADP + H+ in the cytosol. Hydroxymethylpyrimidine kinase (ATP) (EC 2.7.1.49), encoded by k141_26_85. MetaNetX MNXR143164.
- Chorismate <-> Isochorismate in the cytosol. Isochorismate synthase (EC 5.4.4.2), encoded by k141_26_108 or k141_96_14 or k141_96_15. Rhea 18985, 18986; KEGG R01717; MetaNetX MNXR100784.
- H2O + Isochorismate -> 2,3-Dihydro-2,3-dihydroxybenzoate + Pyruvate in the cytosol. Isochorismatase (EC 3.3.2.1), no gene assigned. Rhea 11112, 11113; KEGG R03037; MetaNetX MNXR100785.
- ATP + Lipoate + H+ -> Lipoyl-AMP + Diphosphate in the cytosol. Lipoate-ATP adenylate transferase (EC 2.7.7.63, 6.3.1.20), encoded by k141_58_28. Rhea 12913, 12914; KEGG R07770; MetaNetX MNXR101081.
- Lipoyl-AMP -> AMP + Lipoate (protein bound) in the cytosol. Lipoyl-adenylate protein ligase, encoded by k141_58_28. MetaNetX MNXR101080.
- ATP + L-Threonine -> ADP + H+ + L-Threonine O-3-phosphate in the cytosol. L threonine kinase (EC 2.7.1.177), encoded by k141_125_9. Rhea 33707, 33708; KEGG R06531; MetaNetX MNXR101251.
- 3-Methyl-2-oxobutanoate + H2O + 5,10-Methylenetetrahydrofolate -> 2-Dehydropantoate + 5,6,7,8-Tetrahydrofolate in the cytosol. 3-methyl-2-oxobutanoate hydroxymethyltransferase (EC 2.1.2.11), encoded by k141_42_57. Rhea 11824, 11825; KEGG R01226; MetaNetX MNXR101702.
- 2-Dehydropantoate + H+ + NADPH -> NADP+ + (R)-Pantoate in the cytosol. 2-dehydropantoate 2-reductase (EC 1.1.1.169), encoded by k141_133_192. Rhea 16233, 16234; KEGG R02472; MetaNetX MNXR97779.
- H2O + NAD+ -> AMP + 2 H+ + NMN in the cytosol. NAD diphosphatase (EC 3.6.1.22, 3.6.1.9), encoded by k141_110_122 or k141_132_37 or k141_32_61. Rhea 11800, 11801; KEGG R00103; MetaNetX MNXR101861.
- ATP + H+ + NMN -> NAD+ + Diphosphate in the cytosol. Nicotinamide-nucleotide adenylyltransferase (EC 2.7.7.1, 2.7.7.18), encoded by k141_133_127. Rhea 21360, 21361; KEGG R00137; MetaNetX MNXR95841.
- H2O + NMN -> Ammonium + Nicotinate D-ribonucleotide in the cytosol. Nicotinamide-nucleotide amidase (EC 3.5.1.42), encoded by k141_110_97. Rhea 12400, 12401; KEGG R02322; MetaNetX MNXR101969.
- ATP + NAD+ -> ADP + H+ + NADP+ in the cytosol. NAD kinase (EC 2.7.1.23), encoded by k141_44_70. Rhea 18629, 18630; KEGG R00104; MetaNetX MNXR101882.
- ATP + Deamino-NAD+ + Ammonium -> AMP + H+ + NAD+ + Diphosphate in the cytosol. NAD synthase (nh3) (EC 6.3.1.5, 6.3.5.1), encoded by k141_87_111. Rhea 21188, 21189; KEGG R00189; MetaNetX MNXR101897.
- ATP + H2O + Nicotinate + 5-Phospho-alpha-D-ribose 1-diphosphate -> ADP + Nicotinate D-ribonucleotide + Phosphate + Diphosphate in the cytosol. Nicotinic acid mononucleotide pyrophosphorylase (EC 6.3.4.21), encoded by k141_59_21. Rhea 36163, 36164; KEGG R01724; MetaNetX MNXR101909.
- ATP + N Ribosylnicotinamide -> ADP + H+ + NMN in the cytosol. Ribosylnicotinamide kinase (EC 2.7.1.22), no gene assigned. Rhea 14017, 14018; KEGG R02324; MetaNetX MNXR104069.
- S-Adenosyl-L-methionine + NADPH + L-Tyrosine -> P-Cresol + 5'-Deoxyadenosine + Dehydroglycine + H+ + L-Methionine + NADP+ in the cytosol. Tyrosine lyase (EC 4.1.99.19), encoded by k141_42_7. Rhea 26361, 26362; MetaNetX MNXR104993.
- Hydroxymethylbilane -> H2O + Uroporphyrinogen III in the cytosol. Uroporphyrinogen-III synthase (EC 4.2.1.75), no gene assigned. Rhea 18965, 18966; KEGG R03165; MetaNetX MNXR105139.
- 2 S-Adenosyl-L-methionine + Uroporphyrinogen III -> 2 S-Adenosyl-L-homocysteine + Dihydrosirohydrochlorin + H+ in the cytosol. Uroporphyrinogen methyltransferase (EC 2.1.1.107), encoded by k141_15_113. Rhea 32459, 32460; KEGG R03194; MetaNetX MNXR105137.
- Dihydrosirohydrochlorin + NAD+ -> H+ + NADH + Sirohydrochlorin in the cytosol. Sirohydrochlorin dehydrogenase (NAD) (EC 1.3.1.76), encoded by k141_15_113. Rhea 15613, 15614; KEGG R03947; MetaNetX MNXR104373.
- Fe2+ + Sirohydrochlorin -> 3 H+ + Siroheme in the cytosol. Sirohydrochlorin ferrochelatase (EC 4.99.1.4), encoded by k141_15_113. Rhea 24360, 24361; KEGG R02864; MetaNetX MNXR104375.
- 4 H+ + Uroporphyrinogen III -> 4 CO2 + Coproporphyrinogen III in the cytosol. Uroporphyrinogen decarboxylase (uroporphyrinogen III) (EC 4.1.1.37), no gene assigned. Rhea 19865, 19866; KEGG R03197; MetaNetX MNXR105140.
- Coproporphyrinogen III + 2 H+ + O2 -> 2 CO2 + 2 H2O + Protoporphyrinogen IX in the cytosol. Coproporphyrinogen oxidase (O2 required) (EC 1.3.3.3), encoded by k141_15_12. Rhea 18257, 18258; KEGG R03220; MetaNetX MNXR96880.
- 1.5 O2 + Protoporphyrinogen IX -> 3 H2O + Protoporphyrin in the cytosol. Protoporphyrinogen oxidase (aerobic) (EC 1.3.3.4), encoded by k141_120_23. MetaNetX MNXR103128.
- Fe2+ + Protoporphyrin -> 2 H+ + Protoheme in the cytosol. Ferrochelatase (EC 4.99.1.1), encoded by k141_49_133. Rhea 22584, 22585; KEGG R00310; MetaNetX MNXR99471.
- 2 S-Adenosyl-L-methionine + Coproporphyrinogen III -> 2 CO2 + 2 5'-Deoxyadenosine + 2 L-Methionine + Protoporphyrinogen IX in the cytosol. Oxygen Independent coproporphyrinogen-III oxidase (EC 1.3.98.3, 1.3.99.22), encoded by k141_15_12. Rhea 15425, 15426; KEGG R06895; MetaNetX MNXR96881.